Pathway: Metabolic pathways - Paenarthrobacter nicotinovorans (part 2 of 5)
KEGG pathway pnv01100
Organism: Paenarthrobacter nicotinovorans (Prokaryotes > Bacteria > Actinomycetota > Paenarthrobacter)
Genes are placed on KEGG's reference pathway by orthology. The organism may not use every step.
Only part of this genome's gene assignments is listed here.

Glycine cleavage system (module M00621, complete in this genome):
3. Dihydrolipoylprotein <=> Lipoylprotein. Dihydrolipoylprotein + NAD+ <=> Lipoylprotein + NADH + H+ (R03815, EC 1.8.1.4). Catalysed by dihydrolipoyl dehydrogenase: lpdA.
4. From the substrate of step 2: Glycine + Tetrahydrofolate <=> Ammonia + 5,10-Methylenetetrahydrofolate. Glycine + Tetrahydrofolate + NAD+ <=> 5,10-Methylenetetrahydrofolate + Ammonia + CO2 + NADH + H+ (R01221, EC 1.4.1.27). Catalysed by glycine cleavage system P protein (glycine dehydrogenase): gcvP; dihydrolipoyl dehydrogenase: lpdA; glycine cleavage system T protein (aminomethyltransferase): gcvT; glycine cleavage system H protein: gcvH (JMY29_04475), gcvH (JMY29_07980), gcvH (JMY29_19205).

Galactose degradation, Leloir pathway, galactose => alpha-D-glucose-1P (module M00632, complete in this genome):
1. D-Galactose <=> alpha-D-Galactose (R10619, EC 5.1.3.3). Catalysed by aldose 1-epimerase: JMY29_06095, JMY29_17895.
2. alpha-D-Galactose <=> alpha-D-Galactose 1-phosphate. ATP + alpha-D-Galactose <=> ADP + alpha-D-Galactose 1-phosphate (R01092, EC 2.7.1.6). Catalysed by galactokinase: galK (JMY29_06085).
3. alpha-D-Galactose 1-phosphate + UDP-glucose <=> UDP-alpha-D-galactose + D-Glucose 1-phosphate. UDP-glucose + alpha-D-Galactose 1-phosphate <=> D-Glucose 1-phosphate + UDP-alpha-D-galactose (R00955, EC 2.7.7.12). Catalysed by UDPglucose--hexose-1-phosphate uridylyltransferase: galT (JMY29_06090).
4. UDP-alpha-D-galactose <=> UDP-glucose. UDP-glucose <=> UDP-alpha-D-galactose (R00291, EC 5.1.3.2). Catalysed by UDP-glucose 4-epimerase: galE (JMY29_13450), galE (JMY29_15180).

Lipoic acid biosynthesis, plants and bacteria, octanoyl-ACP => dihydrolipoyl-E2/H (module M00881, complete in this genome):
1. Octanoyl-[acp] <=> [Lipoyl-carrier protein E2]-N6-octanoyl-L-lysine. Octanoyl-[acp] + Lipoyl-carrier protein E2 <=> [Lipoyl-carrier protein E2]-N6-octanoyl-L-lysine + Acyl-carrier protein (R12427, EC 2.3.1.181). Catalysed by lipoyl(octanoyl) transferase: lipB (JMY29_08280).
2. [Lipoyl-carrier protein E2]-N6-octanoyl-L-lysine <=> Enzyme N6-(dihydrolipoyl)lysine. [Lipoyl-carrier protein E2]-N6-octanoyl-L-lysine + [Fe-S] cluster scaffold protein carrying a [4Fe-4S]2+ cluster + 2 S-Adenosyl-L-methionine + 2 Reduced [2Fe-2S] ferredoxin + 8 H+ <=> Enzyme N6-(dihydrolipoyl)lysine + [Fe-S] cluster scaffold protein + 2 Hydrogen sulfide + 4 Fe2+ + 2 L-Methionine + 2 5'-Deoxyadenosine + 2 Oxidized [2Fe-2S] ferredoxin (R12423, EC 2.8.1.8). Catalysed by lipoyl synthase: lipA (JMY29_08275), lipA (JMY29_19190).
3. From the substrate of step 1: Octanoyl-[acp] <=> [Glycine cleavage system H]-N6-octanoyl-L-lysine. Octanoyl-[acp] + Glycine cleavage system H <=> [Glycine cleavage system H]-N6-octanoyl-L-lysine + Acyl-carrier protein (R12428, EC 2.3.1.181). Catalysed by lipoyl(octanoyl) transferase: lipB.
4. [Glycine cleavage system H]-N6-octanoyl-L-lysine <=> Dihydrolipoylprotein. [Glycine cleavage system H]-N6-octanoyl-L-lysine + [Fe-S] cluster scaffold protein carrying a [4Fe-4S]2+ cluster + 2 S-Adenosyl-L-methionine + 2 Reduced [2Fe-2S] ferredoxin + 8 H+ <=> Dihydrolipoylprotein + [Fe-S] cluster scaffold protein + 2 Hydrogen sulfide + 4 Fe2+ + 2 L-Methionine + 2 5'-Deoxyadenosine + 2 Oxidized [2Fe-2S] ferredoxin (R12424, EC 2.8.1.8). Catalysed by lipoyl synthase: lipA.

UDP-GlcNAc biosynthesis, prokaryotes, Fru-6P => UDP-GlcNAc (module M00909, complete in this genome):
1. D-Fructose 6-phosphate <=> D-Glucosamine 6-phosphate. L-Glutamine + D-Fructose 6-phosphate <=> L-Glutamate + D-Glucosamine 6-phosphate (R00768, EC 2.6.1.16). Catalysed by glutamine---fructose-6-phosphate transaminase (isomerizing): glmS (JMY29_13945).
2. D-Glucosamine 6-phosphate <=> alpha-D-Glucosamine 1-phosphate. alpha-D-Glucosamine 1-phosphate <=> D-Glucosamine 6-phosphate (R02060, EC 5.4.2.10). Catalysed by phosphoglucosamine mutase: glmM (JMY29_13960).
3. alpha-D-Glucosamine 1-phosphate <=> N-Acetyl-alpha-D-glucosamine 1-phosphate. Acetyl-CoA + alpha-D-Glucosamine 1-phosphate <=> CoA + N-Acetyl-alpha-D-glucosamine 1-phosphate (R05332, EC 2.3.1.157). Catalysed by bifunctional UDP-N-acetylglucosamine pyrophosphorylase / glucosamine-1-phosphate N-acetyltransferase: glmU (JMY29_06370).
4. N-Acetyl-alpha-D-glucosamine 1-phosphate <=> UDP-N-acetyl-alpha-D-glucosamine. UTP + N-Acetyl-alpha-D-glucosamine 1-phosphate <=> Diphosphate + UDP-N-acetyl-alpha-D-glucosamine (R00416, EC 2.7.7.23). Catalysed by bifunctional UDP-N-acetylglucosamine pyrophosphorylase / glucosamine-1-phosphate N-acetyltransferase: glmU.

Serine biosynthesis, glycerate-3P => serine (module M00020, complete in this genome):
1. 3-Phospho-D-glycerate <=> 3-Phosphonooxypyruvate. 3-Phospho-D-glycerate + NAD+ <=> 3-Phosphonooxypyruvate + NADH + H+ (R01513, EC 1.1.1.95). Catalysed by D-3-phosphoglycerate dehydrogenase / 2-oxoglutarate reductase: serA (JMY29_11940).
2. 3-Phosphonooxypyruvate <=> O-Phospho-L-serine. O-Phospho-L-serine + 2-Oxoglutarate <=> 3-Phosphonooxypyruvate + L-Glutamate (R04173, EC 2.6.1.52). Catalysed by phosphoserine aminotransferase: serC (JMY29_04615).
3. O-Phospho-L-serine <=> L-Serine. O-Phospho-L-serine + H2O <=> L-Serine + Orthophosphate (R00582, EC 3.1.3.3). Catalysed by phosphoserine phosphatase: serB (JMY29_10060).

Formaldehyde assimilation, ribulose monophosphate pathway (module M00345, complete in this genome):
1. D-Ribulose 5-phosphate + Formaldehyde <=> D-arabino-Hex-3-ulose 6-phosphate (R05338, EC 4.1.2.43). Catalysed by 3-hexulose-6-phosphate synthase: hxlA (JMY29_02270).
2. D-arabino-Hex-3-ulose 6-phosphate <=> D-Fructose 6-phosphate (R05339, EC 5.3.1.27). Catalysed by 6-phospho-3-hexuloisomerase: hxlB (JMY29_02265).
3. D-Fructose 6-phosphate <=> D-Fructose 1,6-bisphosphate. ATP + D-Fructose 6-phosphate <=> ADP + D-Fructose 1,6-bisphosphate (R00756, EC 2.7.1.11). Catalysed by ATP-dependent phosphofructokinase / diphosphate-dependent phosphofructokinase: JMY29_14340.
4. D-Fructose 1,6-bisphosphate <=> D-Glyceraldehyde 3-phosphate. Reaction R01068.

Pentose phosphate pathway, non-oxidative phase, fructose-6P => ribose-5P (module M00007, complete in this genome):
1. D-Fructose 6-phosphate + D-Glyceraldehyde 3-phosphate <=> D-Erythrose 4-phosphate + D-Xylulose 5-phosphate. Reaction R01067.
2. D-Erythrose 4-phosphate + D-Fructose 6-phosphate <=> Sedoheptulose 7-phosphate + D-Glyceraldehyde 3-phosphate. Sedoheptulose 7-phosphate + D-Glyceraldehyde 3-phosphate <=> D-Erythrose 4-phosphate + D-Fructose 6-phosphate (R08575, EC 2.2.1.2). Catalysed by transaldolase: tal (JMY29_09900).
3. Sedoheptulose 7-phosphate + D-Glyceraldehyde 3-phosphate <=> D-Ribose 5-phosphate + D-Xylulose 5-phosphate. Reaction R01641.
4. D-Xylulose 5-phosphate <=> D-Ribulose 5-phosphate. D-Ribulose 5-phosphate <=> D-Xylulose 5-phosphate (R01529, EC 5.1.3.1). Catalysed by ribulose-phosphate 3-epimerase: rpe (JMY29_08655).
5. D-Ribulose 5-phosphate <=> D-Ribose 5-phosphate. D-Ribose 5-phosphate <=> D-Ribulose 5-phosphate (R01056, EC 5.3.1.6). Catalysed by ribose 5-phosphate isomerase B: JMY29_19765.

Leucine biosynthesis, 2-oxoisovalerate => 2-oxoisocaproate (module M00432, complete in this genome):
1. 3-Methyl-2-oxobutanoic acid + Acetyl-CoA <=> alpha-Isopropylmalate. alpha-Isopropylmalate + CoA <=> Acetyl-CoA + 3-Methyl-2-oxobutanoic acid + H2O (R01213, EC 2.3.3.13). Catalysed by 2-isopropylmalate synthase: leuA (JMY29_10575).
2. alpha-Isopropylmalate => (2R,3S)-3-Isopropylmalate. alpha-Isopropylmalate <=> 2-Isopropylmaleate + H2O (R03968, EC 4.2.1.33). Catalysed by 3-isopropylmalate/(R)-2-methylmalate dehydratase large subunit: leuC (JMY29_11840); 3-isopropylmalate/(R)-2-methylmalate dehydratase small subunit: leuD (JMY29_11835). Then: (2R,3S)-3-Isopropylmalate <=> 2-Isopropylmaleate + H2O (R04001, EC 4.2.1.33). Catalysed by 3-isopropylmalate/(R)-2-methylmalate dehydratase large subunit: leuC; 3-isopropylmalate/(R)-2-methylmalate dehydratase small subunit: leuD.
3. (2R,3S)-3-Isopropylmalate <=> 4-Methyl-2-oxopentanoate. Reaction R04426 then R01652.

GDP-Man biosynthesis, Fru-6P => GDP-Man (module M01000, complete in this genome):
1. D-Fructose 6-phosphate <=> D-Mannose 6-phosphate. D-Mannose 6-phosphate <=> D-Fructose 6-phosphate (R00772, EC 5.3.1.8). Catalysed by mannose-6-phosphate isomerase: manA (JMY29_06205).
2. D-Mannose 6-phosphate <=> D-Mannose 1-phosphate (R01818, EC 5.4.2.8). Catalysed by phosphomannomutase: JMY29_17355.
3. D-Mannose 1-phosphate <=> GDP-mannose. GTP + D-Mannose 1-phosphate <=> Diphosphate + GDP-mannose (R00885, EC 2.7.7.13). Catalysed by mannose-1-phosphate guanylyltransferase: JMY29_05895.

Cysteine biosynthesis, serine => cysteine (module M00021, complete in this genome):
1. L-Serine <=> O-Acetyl-L-serine. L-Serine + Acetyl-CoA <=> O-Acetyl-L-serine + CoA (R00586, EC 2.3.1.30). Catalysed by serine O-acetyltransferase: cysE (JMY29_11490).
2. O-Acetyl-L-serine + Hydrogen sulfide <=> L-Cysteine. O-Acetyl-L-serine + Hydrogen sulfide <=> L-Cysteine + Acetate (R00897, EC 2.5.1.47). Catalysed by cysteine synthase: JMY29_12555.

Adenine ribonucleotide biosynthesis, IMP => ADP,ATP (module M00049, complete in this genome):
1. IMP <=> N6-(1,2-Dicarboxyethyl)-AMP. Reaction R01135.
2. N6-(1,2-Dicarboxyethyl)-AMP <=> AMP. N6-(1,2-Dicarboxyethyl)-AMP <=> Fumarate + AMP (R01083, EC 4.3.2.2). Catalysed by adenylosuccinate lyase: purB.
3. AMP => ADP. Reaction R00127 or R00333.
4. ADP <=> ATP. ATP + NDP <=> ADP + Nucleoside triphosphate (R00331, EC 2.7.4.6). Catalysed by nucleoside-diphosphate kinase: ndk.

UDP-Glc biosynthesis, Glc => UDP-Glc (module M00549, complete in this genome):
1. alpha-D-Glucose <=> alpha-D-Glucose 6-phosphate. Reaction R01786 or R02189.
2. alpha-D-Glucose 6-phosphate <=> D-Glucose 1-phosphate. D-Glucose 1-phosphate <=> alpha-D-Glucose 6-phosphate (R00959, EC 5.4.2.2). Catalysed by phosphoglucomutase: pgm (JMY29_00515).
3. D-Glucose 1-phosphate <=> UDP-glucose. UTP + D-Glucose 1-phosphate <=> Diphosphate + UDP-glucose (R00289, EC 2.7.7.9). Catalysed by UTP--glucose-1-phosphate uridylyltransferase: galU (JMY29_13730).

dTDP-L-Rha biosynthesis, Glc-1P => dTDP-L-Rha (module M00793, complete in this genome):
1. D-Glucose 1-phosphate <=> dTDP-glucose. dTTP + D-Glucose 1-phosphate <=> Diphosphate + dTDP-glucose (R02328, EC 2.7.7.24). Catalysed by glucose-1-phosphate thymidylyltransferase: rfbA (JMY29_10275).
2. dTDP-glucose <=> dTDP-4-oxo-6-deoxy-D-glucose. dTDP-glucose <=> dTDP-4-oxo-6-deoxy-D-glucose + H2O (R06513, EC 4.2.1.46). Catalysed by dTDP-glucose 4,6-dehydratase: rfbB (JMY29_10270).
3. dTDP-4-oxo-6-deoxy-D-glucose <=> dTDP-4-dehydro-beta-L-rhamnose. Reaction R06514.
4. dTDP-4-dehydro-beta-L-rhamnose <=> dTDP-L-rhamnose. Reaction R02777.

Menaquinone biosynthesis, chorismate (+ polyprenyl-PP) => menaquinol (module M00116, partly present):
1. Chorismate <=> Isochorismate (R01717, EC 5.4.4.2). Catalysed by menaquinone-specific isochorismate synthase: JMY29_15005.
2. Isochorismate <=> 2-Succinyl-5-enolpyruvyl-6-hydroxy-3-cyclohexene-1-carboxylate. Isochorismate + 2-Oxoglutarate <=> 2-Succinyl-5-enolpyruvyl-6-hydroxy-3-cyclohexene-1-carboxylate + CO2 (R08165, EC 2.2.1.9). Catalysed by 2-succinyl-5-enolpyruvyl-6-hydroxy-3-cyclohexene-1-carboxylate synthase: menD (JMY29_15030).
3. 2-Succinyl-5-enolpyruvyl-6-hydroxy-3-cyclohexene-1-carboxylate <=> (1R,6R)-6-Hydroxy-2-succinylcyclohexa-2,4-diene-1-carboxylate. Reaction R08166.
4. (1R,6R)-6-Hydroxy-2-succinylcyclohexa-2,4-diene-1-carboxylate <=> 2-Succinylbenzoate. 2-Succinylbenzoate + H2O <=> (1R,6R)-6-Hydroxy-2-succinylcyclohexa-2,4-diene-1-carboxylate (R04031, EC 4.2.1.113). Catalysed by o-succinylbenzoate synthase: JMY29_15040.
5. 2-Succinylbenzoate <=> 2-Succinylbenzoyl-CoA. ATP + 2-Succinylbenzoate + CoA <=> AMP + Diphosphate + 2-Succinylbenzoyl-CoA (R04030, EC 6.2.1.26). Catalysed by o-succinylbenzoate---CoA ligase: JMY29_15630.
6. 2-Succinylbenzoyl-CoA <=> 1,4-Dihydroxy-2-naphthoyl-CoA. 2-Succinylbenzoyl-CoA <=> 1,4-Dihydroxy-2-naphthoyl-CoA + H2O (R07263, EC 4.1.3.36). Catalysed by naphthoate synthase: JMY29_15625.
7. 1,4-Dihydroxy-2-naphthoyl-CoA <=> 1,4-Dihydroxy-2-naphthoate. Reaction R07262.
8. 1,4-Dihydroxy-2-naphthoate + all-trans-Polyprenyl diphosphate <=> Demethylmenaquinol. all-trans-Polyprenyl diphosphate + 1,4-Dihydroxy-2-naphthoate <=> Demethylmenaquinol + Diphosphate + CO2 (R10757, EC 2.5.1.74). Catalysed by 1,4-dihydroxy-2-naphthoate polyprenyltransferase: JMY29_15635.
9. Demethylmenaquinol <=> Menaquinol. Demethylmenaquinol + S-Adenosyl-L-methionine <=> Menaquinol + S-Adenosyl-L-homocysteine (R09736, EC 2.1.1.163). Catalysed by demethylmenaquinone methyltransferase / 2-methoxy-6-polyprenyl-1,4-benzoquinol methylase: JMY29_15000.

Heme biosynthesis, plants and bacteria, glutamate => heme (module M00121, partly present):
1. L-Glutamate <=> L-Glutamyl-tRNA(Glu). tRNA(Glu) + L-Glutamate + ATP <=> L-Glutamyl-tRNA(Glu) + Diphosphate + AMP (R05578, EC 6.1.1.17). Catalysed by glutamyl-tRNA synthetase: gltX (JMY29_11880), gluQRS (JMY29_18450).
2. L-Glutamyl-tRNA(Glu) <=> (S)-4-Amino-5-oxopentanoate. Reaction R04109.
3. (S)-4-Amino-5-oxopentanoate <=> 5-Aminolevulinate. 5-Aminolevulinate <=> (S)-4-Amino-5-oxopentanoate (R02272, EC 5.4.3.8). Catalysed by glutamate-1-semialdehyde 2,1-aminomutase: hemL (JMY29_13205).
4. 5-Aminolevulinate <=> Porphobilinogen. 2 5-Aminolevulinate <=> Porphobilinogen + 2 H2O (R00036, EC 4.2.1.24). Catalysed by porphobilinogen synthase: hemB (JMY29_13215).
5. Porphobilinogen <=> Hydroxymethylbilane. 4 Porphobilinogen + H2O <=> Hydroxymethylbilane + 4 Ammonia (R00084, EC 2.5.1.61). Catalysed by hydroxymethylbilane synthase: hemC (JMY29_13225).
6. Hydroxymethylbilane <=> Uroporphyrinogen III. Hydroxymethylbilane <=> Uroporphyrinogen III + H2O (R03165, EC 4.2.1.75). Catalysed by uroporphyrinogen-III synthase: JMY29_06545, JMY29_13220.
7. Uroporphyrinogen III <=> Coproporphyrinogen III. Uroporphyrinogen III <=> Coproporphyrinogen III + 4 CO2 (R03197, EC 4.1.1.37). Catalysed by uroporphyrinogen decarboxylase: hemE (JMY29_13245).
8. Coproporphyrinogen III <=> Protoporphyrinogen IX. Reaction R03220 or R06895.
9. Protoporphyrinogen IX <=> Protoporphyrin. Protoporphyrinogen IX + 3 Oxygen <=> Protoporphyrin + 3 Hydrogen peroxide (R03222, EC 1.3.3.4). Catalysed by protoporphyrinogen/coproporphyrinogen III oxidase: hemG (JMY29_13240).
10. Protoporphyrin <=> Heme. Reaction R00310.

Siroheme biosynthesis, glutamyl-tRNA => siroheme (module M00846, partly present):
1. L-Glutamyl-tRNA(Glu) <=> (S)-4-Amino-5-oxopentanoate. Reaction R04109.
2. (S)-4-Amino-5-oxopentanoate <=> 5-Aminolevulinate. Reaction R02272 (hemL), as in step 3 of module M00121.
3. 5-Aminolevulinate <=> Porphobilinogen. Reaction R00036 (hemB), as in step 4 of module M00121.
4. Porphobilinogen <=> Hydroxymethylbilane. Reaction R00084 (hemC), as in step 5 of module M00121.
5. Hydroxymethylbilane <=> Uroporphyrinogen III. Reaction R03165 (JMY29_06545, JMY29_13220), as in step 6 of module M00121.
6. Uroporphyrinogen III <=> Precorrin 2. 2 S-Adenosyl-L-methionine + Uroporphyrinogen III <=> 2 S-Adenosyl-L-homocysteine + Precorrin 2 (R03194, EC 2.1.1.107). Catalysed by uroporphyrin-III C-methyltransferase / precorrin-2 dehydrogenase / sirohydrochlorin ferrochelatase: cobA (JMY29_14900); uroporphyrin-III C-methyltransferase: cobA (JMY29_06550).
7. Precorrin 2 <=> Sirohydrochlorin. Precorrin 2 + NAD+ <=> Sirohydrochlorin + NADH + H+ (R03947, EC 1.3.1.76). Catalysed by uroporphyrin-III C-methyltransferase / precorrin-2 dehydrogenase / sirohydrochlorin ferrochelatase: cobA.
8. Sirohydrochlorin <=> Siroheme. Siroheme + 2 H+ <=> Fe2+ + Sirohydrochlorin (R02864, EC 4.99.1.4). Catalysed by uroporphyrin-III C-methyltransferase / precorrin-2 dehydrogenase / sirohydrochlorin ferrochelatase: cobA.

De novo pyrimidine biosynthesis, glutamine (+ PRPP) => UMP (module M00051, partly present):
1. L-Glutamine <=> Carbamoyl phosphate. 2 ATP + L-Glutamine + HCO3- + H2O <=> 2 ADP + Orthophosphate + L-Glutamate + Carbamoyl phosphate (R00575, EC 6.3.5.5). Catalysed by carbamoyl-phosphate synthase large subunit: carB (JMY29_10760); carbamoyl-phosphate synthase small subunit: carA (JMY29_10765).
2. Carbamoyl phosphate <=> N-Carbamoyl-L-aspartate. Carbamoyl phosphate + L-Aspartate <=> Orthophosphate + N-Carbamoyl-L-aspartate (R01397, EC 2.1.3.2). Catalysed by aspartate carbamoyltransferase catalytic subunit: JMY29_10780.
3. N-Carbamoyl-L-aspartate <=> (S)-Dihydroorotate. (S)-Dihydroorotate + H2O <=> N-Carbamoyl-L-aspartate (R01993, EC 3.5.2.3). Catalysed by dihydroorotase: JMY29_10775.
4. (S)-Dihydroorotate <=> Orotate. (S)-Dihydroorotate + Quinone <=> Orotate + Hydroquinone (R01868, EC 1.3.5.2). Catalysed by dihydroorotate dehydrogenase: JMY29_10545.
5. Orotate + 5-Phospho-alpha-D-ribose 1-diphosphate <=> Orotidine 5'-phosphate. Orotidine 5'-phosphate + Diphosphate <=> Orotate + 5-Phospho-alpha-D-ribose 1-diphosphate (R01870, EC 2.4.2.10). Catalysed by orotate phosphoribosyltransferase: pyrE (JMY29_02460).
6. Orotidine 5'-phosphate <=> UMP. Orotidine 5'-phosphate <=> UMP + CO2 (R00965, EC 4.1.1.23). Catalysed by orotidine-5'-phosphate decarboxylase: pyrF (JMY29_10755).

Phenylacetate degradation, phenylaxetate => acetyl-CoA/succinyl-CoA (module M00878, partly present):
1. Phenylacetic acid <=> Phenylacetyl-CoA. ATP + Phenylacetic acid + CoA <=> AMP + Diphosphate + Phenylacetyl-CoA (R02539, EC 6.2.1.30). Catalysed by phenylacetate-CoA ligase: paaF (JMY29_15555).
2. Phenylacetyl-CoA <=> 2-(1,2-Epoxy-1,2-dihydrophenyl)acetyl-CoA. Phenylacetyl-CoA + Oxygen + NADPH + H+ <=> 2-(1,2-Epoxy-1,2-dihydrophenyl)acetyl-CoA + H2O + NADP+ (R09838, EC 1.14.13.149). Catalysed by ring-1,2-phenylacetyl-CoA epoxidase subunit PaaA: paaA (JMY29_15455); ring-1,2-phenylacetyl-CoA epoxidase subunit PaaB: paaB (JMY29_15450); ring-1,2-phenylacetyl-CoA epoxidase subunit PaaC: paaC (JMY29_15445); ring-1,2-phenylacetyl-CoA epoxidase subunit PaaD: paaJ (JMY29_15440); ring-1,2-phenylacetyl-CoA epoxidase subunit PaaE: paaK (JMY29_15435).
3. 2-(1,2-Epoxy-1,2-dihydrophenyl)acetyl-CoA <=> 2-Oxepin-2(3H)-ylideneacetyl-CoA. Reaction R09837.
4. 2-Oxepin-2(3H)-ylideneacetyl-CoA <=> 3-Oxo-5,6-dehydrosuberyl-CoA semialdehyde. 2-Oxepin-2(3H)-ylideneacetyl-CoA + H2O <=> 3-Oxo-5,6-dehydrosuberyl-CoA semialdehyde (R09836, EC 3.3.2.12). Catalysed by oxepin-CoA hydrolase / 3-oxo-5,6-dehydrosuberyl-CoA semialdehyde dehydrogenase: paaZ (JMY29_15565).
5. 3-Oxo-5,6-dehydrosuberyl-CoA semialdehyde <=> 3-Oxo-5,6-dehydrosuberyl-CoA. 3-Oxo-5,6-dehydrosuberyl-CoA semialdehyde + NADP+ + H2O <=> 3-Oxo-5,6-dehydrosuberyl-CoA + NADPH + H+ (R09820, EC 1.2.1.91). Catalysed by oxepin-CoA hydrolase / 3-oxo-5,6-dehydrosuberyl-CoA semialdehyde dehydrogenase: paaZ.
6. 3-Oxo-5,6-dehydrosuberyl-CoA <=> 5-Carboxy-2-pentenoyl-CoA. Reaction R09839.
7. 5-Carboxy-2-pentenoyl-CoA <=> (3S)-3-Hydroxyadipyl-CoA. 5-Carboxy-2-pentenoyl-CoA + H2O <=> (3S)-3-Hydroxyadipyl-CoA (R06942, EC 4.2.1.17). Catalysed by enoyl-CoA hydratase: JMY29_02310.
8. (3S)-3-Hydroxyadipyl-CoA <=> 3-Oxoadipyl-CoA. (3S)-3-Hydroxyadipyl-CoA + NAD+ <=> 3-Oxoadipyl-CoA + NADH + H+ (R06941, EC 1.1.1.157). Catalysed by 3-hydroxybutyryl-CoA dehydrogenase: JMY29_15580.
9. 3-Oxoadipyl-CoA <=> Succinyl-CoA. Reaction R00829.

Thiamine biosynthesis, prokaryotes, AIR (+ DXP/glycine) => TMP/TPP (module M00895, partly present):
1. Sulfur-carrier protein <=> Adenylyl-[sulfur-carrier protein]. Reaction R07459.
2. Adenylyl-[sulfur-carrier protein] <=> Thiocarboxy-[sulfur-carrier protein]. Reaction R07461.
3. New starting compound: Glycine <=> Iminoglycine. Glycine + Oxygen <=> Iminoglycine + Hydrogen peroxide (R07463, EC 1.4.3.19). Catalysed by glycine oxidase: thiO (JMY29_13295).
4. 1-Deoxy-D-xylulose 5-phosphate + Iminoglycine + Thiocarboxy-[sulfur-carrier protein] <=> 2-[(2R,5Z)-2-Carboxy-4-methylthiazol-5(2H)-ylidene]ethyl phosphate. 1-Deoxy-D-xylulose 5-phosphate + Iminoglycine + Thiocarboxy-[sulfur-carrier protein] <=> 2-[(2R,5Z)-2-Carboxy-4-methylthiazol-5(2H)-ylidene]ethyl phosphate + Sulfur-carrier protein + 2 H2O (R10247, EC 2.8.1.10). Catalysed by thiazole synthase: JMY29_13285.
5. 2-[(2R,5Z)-2-Carboxy-4-methylthiazol-5(2H)-ylidene]ethyl phosphate <=> 2-(2-Carboxy-4-methylthiazol-5-yl)ethyl phosphate. Reaction R09977.
6. New starting compound: Aminoimidazole ribotide <=> 4-Amino-2-methyl-5-(phosphooxymethyl)pyrimidine. Aminoimidazole ribotide + S-Adenosyl-L-methionine <=> 4-Amino-2-methyl-5-(phosphooxymethyl)pyrimidine + 5'-Deoxyadenosine + L-Methionine + Formate + CO (R03472, EC 4.1.99.17). Catalysed by phosphomethylpyrimidine synthase: thiC (JMY29_11685).
7. 4-Amino-2-methyl-5-(phosphooxymethyl)pyrimidine <=> 4-Amino-5-hydroxymethyl-2-methylpyrimidine diphosphate. ATP + 4-Amino-2-methyl-5-(phosphooxymethyl)pyrimidine <=> ADP + 4-Amino-5-hydroxymethyl-2-methylpyrimidine diphosphate (R04509, EC 2.7.4.7). Catalysed by hydroxymethylpyrimidine/phosphomethylpyrimidine kinase: thiD (JMY29_11245).
8. 4-Amino-5-hydroxymethyl-2-methylpyrimidine diphosphate + 2-(2-Carboxy-4-methylthiazol-5-yl)ethyl phosphate <=> Thiamin monophosphate. 4-Amino-5-hydroxymethyl-2-methylpyrimidine diphosphate + 2-(2-Carboxy-4-methylthiazol-5-yl)ethyl phosphate <=> Thiamin monophosphate + Diphosphate + CO2 (R10712, EC 2.5.1.3). Catalysed by thiamine-phosphate pyrophosphorylase: thiE (JMY29_13300).
9. Thiamin monophosphate <=> Thiamin diphosphate. ATP + Thiamin monophosphate <=> ADP + Thiamin diphosphate (R00617, EC 2.7.4.16). Catalysed by thiamine-monophosphate kinase: thiL (JMY29_11805).

Tryptophan biosynthesis, chorismate => tryptophan (module M00023, partly present):
1. Chorismate <=> Anthranilate. Reaction R00985 or R00986.
2. Anthranilate <=> N-(5-Phospho-D-ribosyl)anthranilate. N-(5-Phospho-D-ribosyl)anthranilate + Diphosphate <=> Anthranilate + 5-Phospho-alpha-D-ribose 1-diphosphate (R01073, EC 2.4.2.18). Catalysed by anthranilate phosphoribosyltransferase: trpD (JMY29_10480).
3. N-(5-Phospho-D-ribosyl)anthranilate <=> 1-(2-Carboxyphenylamino)-1-deoxy-D-ribulose 5-phosphate (R03509, EC 5.3.1.24). Catalysed by phosphoribosyl isomerase A: priA.
4. 1-(2-Carboxyphenylamino)-1-deoxy-D-ribulose 5-phosphate <=> Indoleglycerol phosphate. 1-(2-Carboxyphenylamino)-1-deoxy-D-ribulose 5-phosphate <=> Indoleglycerol phosphate + CO2 + H2O (R03508, EC 4.1.1.48). Catalysed by indole-3-glycerol phosphate synthase: trpC (JMY29_08730).
5. Indoleglycerol phosphate <=> L-Tryptophan. L-Serine + Indoleglycerol phosphate <=> L-Tryptophan + D-Glyceraldehyde 3-phosphate + H2O (R02722, EC 4.2.1.20). Catalysed by tryptophan synthase alpha chain: trpA (JMY29_08740); tryptophan synthase beta chain: trpB (JMY29_08735).

NAD biosynthesis, aspartate => quinolinate => NAD (module M00115, partly present):
1. L-Aspartate <=> Iminoaspartate. Reaction R00481 or R07410 or R07407.
2. Iminoaspartate <=> Quinolinate. Quinolinate + 2 H2O + Orthophosphate <=> Iminoaspartate + Glycerone phosphate (R04292, EC 2.5.1.72). Catalysed by quinolinate synthase: nadA (JMY29_12075).
3. Quinolinate <=> Nicotinate D-ribonucleotide. Nicotinate D-ribonucleotide + Diphosphate + CO2 <=> Quinolinate + 5-Phospho-alpha-D-ribose 1-diphosphate (R03348, EC 2.4.2.19). Catalysed by nicotinate-nucleotide pyrophosphorylase (carboxylating): nadC (JMY29_12065).
4. Nicotinate D-ribonucleotide <=> Deamino-NAD+. ATP + Nicotinate D-ribonucleotide <=> Diphosphate + Deamino-NAD+ (R03005, EC 2.7.7.18). Catalysed by nicotinate-nucleotide adenylyltransferase: nadD (JMY29_11210).
5. Deamino-NAD+ <=> NAD+. ATP + Deamino-NAD+ + Ammonia <=> AMP + Diphosphate + NAD+ (R00189, EC 6.3.1.5). Catalysed by NAD+ synthase: nadE (JMY29_02380).

Purine degradation, xanthine => urea (module M00546, partly present):
1. Xanthine <=> Urate. Reaction R02103 or R02107.
2. Urate <=> 5-Hydroxyisourate. Urate + Oxygen + H2O <=> 5-Hydroxyisourate + Hydrogen peroxide (R02106, EC 1.7.3.3). Catalysed by urate oxidase: pucL (JMY29_16285).
3. 5-Hydroxyisourate <=> 5-Hydroxy-2-oxo-4-ureido-2,5-dihydro-1H-imidazole-5-carboxylate. 5-Hydroxyisourate + H2O <=> 5-Hydroxy-2-oxo-4-ureido-2,5-dihydro-1H-imidazole-5-carboxylate (R06601, EC 3.5.2.17). Catalysed by 5-hydroxyisourate hydrolase: uraH (JMY29_16895).
4. 5-Hydroxy-2-oxo-4-ureido-2,5-dihydro-1H-imidazole-5-carboxylate <=> (S)-Allantoin. 5-Hydroxy-2-oxo-4-ureido-2,5-dihydro-1H-imidazole-5-carboxylate <=> (S)-Allantoin + CO2 (R06604, EC 4.1.1.97). Catalysed by 2-oxo-4-hydroxy-4-carboxy-5-ureidoimidazoline decarboxylase: uraD (JMY29_16890).
5. (S)-Allantoin <=> Allantoate. (S)-Allantoin + H2O <=> Allantoate (R02425, EC 3.5.2.5). Catalysed by allantoinase: allB (JMY29_16825).
6. Allantoate <=> Urea. Reaction R02422.

Trehalose biosynthesis, D-glucose-1P => trehalose (module M00565, partly present):
1. D-Glucose 1-phosphate <=> ADP-glucose. ATP + D-Glucose 1-phosphate <=> Diphosphate + ADP-glucose (R00948, EC 2.7.7.27). Catalysed by glucose-1-phosphate adenylyltransferase: glgC (JMY29_10130).
2. ADP-glucose <=> Amylose. Reaction R02421.
3. Amylose <=> Starch. Reaction R02110.
4. Starch <=> Maltodextrin. Starch + n H2O <=> (n+1) Maltodextrin (R11261, EC 3.2.1.68). Catalysed by isoamylase: glgX (JMY29_13930).
5. Maltodextrin <=> 1-alpha-D-[(1->4)-alpha-D-Glucosyl](n-1)-alpha-D-glucopyranoside (R01824, EC 5.4.99.15). Catalysed by (1->4)-alpha-D-glucan 1-alpha-D-glucosylmutase: treY (JMY29_13925).
6. 1-alpha-D-[(1->4)-alpha-D-Glucosyl](n-1)-alpha-D-glucopyranoside <=> alpha,alpha-Trehalose. 1-alpha-D-[(1->4)-alpha-D-Glucosyl](n-1)-alpha-D-glucopyranoside + H2O <=> alpha,alpha-Trehalose + Maltodextrin (R11256, EC 3.2.1.141). Catalysed by maltooligosyltrehalose trehalohydrolase: treZ (JMY29_13920).

Ornithine-ammonia cycle (module M00978, partly present):
1. Ammonia <=> L-Glutamine. ATP + L-Glutamate + Ammonia <=> ADP + Orthophosphate + L-Glutamine (R00253, EC 6.3.1.2). Catalysed by glutamine synthetase: glnA (JMY29_08235), glnA (JMY29_08260).
2. L-Glutamine <=> Carbamoyl phosphate. Reaction R00575 (carB, carA), as in step 1 of module M00051.
3. Carbamoyl phosphate <=> L-Citrulline. Carbamoyl phosphate + L-Ornithine <=> Orthophosphate + L-Citrulline (R01398, EC 2.1.3.3). Catalysed by ornithine carbamoyltransferase: argF (JMY29_07765).
4. L-Citrulline <=> N-(L-Arginino)succinate. Reaction R01954.
5. N-(L-Arginino)succinate <=> L-Arginine. N-(L-Arginino)succinate <=> Fumarate + L-Arginine (R01086, EC 4.3.2.1). Catalysed by argininosuccinate lyase: argH (JMY29_07780).
6. L-Arginine <=> CO2 + Ammonia. Reaction R13308.

GABA (gamma-Aminobutyrate) shunt (module M00027, partly present):
1. L-Glutamate <=> 4-Aminobutanoate. Reaction R00261.
2. 4-Aminobutanoate <=> Succinate semialdehyde. 4-Aminobutanoate + 2-Oxoglutarate <=> Succinate semialdehyde + L-Glutamate (R01648, EC 2.6.1.19). Catalysed by 4-aminobutyrate aminotransferase / (S)-3-amino-2-methylpropionate transaminase / 5-aminovalerate transaminase: gabT (JMY29_14865).
3. Succinate semialdehyde <=> Succinate. Succinate semialdehyde + NAD+ + H2O <=> Succinate + NADH + H+ (R00713, EC 1.2.1.16). Catalysed by succinate-semialdehyde dehydrogenase / glutarate-semialdehyde dehydrogenase: JMY29_20450. Alternatively: Succinate semialdehyde + NADP+ + H2O <=> Succinate + NADPH + H+ (R00714, EC 1.2.1.16, 1.2.1.79). Catalysed by succinate-semialdehyde dehydrogenase / glutarate-semialdehyde dehydrogenase: JMY29_20450.
